Cardiolipin Biosynthesis CL(16:1(9Z)/14:0/14:0/16:1(9Z)) (SMP0676976)

Organism: Shewanella denitrificans (strain OS217 / ATCC BAA-1090 / DSM 15013)
Category: Metabolite Pathway / Metabolic
Propagated by homology from SMP0641444

Summary:
Phospholipids are membrane components in E. coli. The major phospholipids of E. coli are phosphatidylethanolamine, phosphatidylglycerol, and cardiolipin. All phospholipids contain sn-glycerol-3-phosphate esterified with fatty acids at the sn-1 and sn-2 positions. The reaction starts from a glycerone phosphate (dihydroxyacetone phosphate) produced in glycolysis. The glycerone phosphate is transformed into an sn-glycerol 3-phosphate (glycerol 3 phosphate) by NADPH-driven glycerol-3-phosphate dehydrogenase. sn-Glycerol 3-phosphate is transformed to a 1-acyl-sn-glycerol 3-phosphate (lysophosphatidic acid). This can be achieved by an sn-glycerol-3-phosphate acyltransferase that interacts either with a long-chain acyl-CoA or with an acyl-[acp]. The 1-acyl-sn-glycerol 3-phosphate is transformed into a 1,2-diacyl-sn-glycerol 3-phosphate (phosphatidic acid) through a 1-acylglycerol-3-phosphate O-acyltransferase. This compound is then converted into a CPD-diacylglycerol through a CTP phosphatidate cytididyltransferase. CPD-diacylglycerol can be transformed either into an L-1-phosphatidylserine or an L-1-phosphatidylglycerol-phosphate through a phosphatidylserine synthase or a phosphatidylglycerophosphate synthase, respectively. The L-1-phosphatidylserine transforms into L-1-phosphatidylethanolamine through a phosphatidylserine decarboxylase. On the other hand, L-1-phosphatidylglycerol-phosphate gets transformed into an L-1-phosphatidyl-glycerol through a phosphatidylglycerophosphatase. These 2 products combine to produce a cardiolipin and an ethanolamine. The L-1 phosphatidyl-glycerol can also interact with cardiolipin synthase resulting in a glycerol and a cardiolipin.